One subsystem of AGORA2 Staphylococcus aureus M0334, a genome-scale metabolic model of Staphylococcus aureus M0334, version 2.01: 3 reactions and 4 genes.

- NAD+ + Prephenate => 3-(4-hydroxyphenyl)pyruvate + CO2 + NADH in the cytosol. prephenate dehydrogenase (EC 1.3.1.12), encoded by 1158522.3.2112_15.peg.
- 2-Oxoglutarate + L-tyrosine <=> 3-(4-hydroxyphenyl)pyruvate + L-glutamate in the cytosol. Tyrosine Transaminase (EC 2.6.1.1, 2.6.1.5, 2.6.1.57, 2.6.1.9), encoded by 1158522.3.1481_17.peg or 1158522.3.21_21.peg.
- NADP+ + Prephenate => 3-(4-hydroxyphenyl)pyruvate + CO2 + NADPH in the cytosol. PrephenateNADP+ oxidoreductase(decarboxylating) (EC 1.3.1.13), encoded by UGS_RS14700.

Subsystem: Tyrosine metabolism